One subsystem of Model Exported from COBRA Toolbox (hongzhonglu/yeast_GEM_multi_omics_analysis), a genome-scale metabolic model of Saccharomyces cerevisiae S288C: 12 reactions and 9 genes.

1. ATP phosphoribosyltransferase
   ATP + PRPP → 5-phosphoribosyl-ATP + diphosphate  (cytoplasm)
   Genes: HIS1 [YER055C]

2. phosphoribosyl-ATP pyrophosphatase
   5-phosphoribosyl-ATP + H2O → 1-(5-phosphoribosyl)-5'-AMP + diphosphate + H+  (cytoplasm)
   Genes: HIS4 [YCL030C]

3. phosphoribosyl-AMP cyclohydrolase
   1-(5-phosphoribosyl)-5'-AMP + H2O → 1-(5-phospho-D-ribosyl)-5-[(5-phospho-D-ribosylamino)methylideneamino]imidazole-4-carboxamide  (cytoplasm)
   Genes: HIS4 [YCL030C]

4. 1-(5-phosphoribosyl)-5-[(5-phosphoribosylamino)methylideneamino)imidazole-4-carboxamide isomerase
   1-(5-phospho-D-ribosyl)-5-[(5-phospho-D-ribosylamino)methylideneamino]imidazole-4-carboxamide → 5-[(5-phospho-1-deoxy-D-ribulos-1-ylamino)methylideneamino]-1-(5-phospho-D-ribosyl)imidazole-4-carboxamide  (cytoplasm)
   Genes: HIS6 [YIL020C]

5. Imidazole-glycerol-3-phosphate synthase
   5-[(5-phospho-1-deoxy-D-ribulos-1-ylamino)methylideneamino]-1-(5-phospho-D-ribosyl)imidazole-4-carboxamide + L-glutamine → AICAR + D-erythro-1-(imidazol-4-yl)glycerol 3-phosphate + H+ + L-glutamate  (cytoplasm)
   Genes: HIS7 [YBR248C]

6. imidazoleglycerol-phosphate dehydratase
   D-erythro-1-(imidazol-4-yl)glycerol 3-phosphate → 3-(imidazol-4-yl)-2-oxopropyl dihydrogen phosphate + H2O  (cytoplasm)
   Genes: HIS3 [YOR202W]

7. histidinol-phosphate transaminase
   3-(imidazol-4-yl)-2-oxopropyl dihydrogen phosphate + L-glutamate → 2-oxoglutarate + L-histidinol phosphate  (cytoplasm)
   Genes: HIS5 [YIL116W]

8. histidinol-phosphatase
   H2O + L-histidinol phosphate → L-histidinol + phosphate  (cytoplasm)
   Genes: HIS2 [YFR025C]

9. histidinol dehydrogenase
   H2O + L-histidinol + 2 NAD → 3 H+ + L-histidine + 2 NADH  (cytoplasm)
   Genes: HIS4 [YCL030C]

10. raffinose invertase
   H2O + raffinose → D-fructose + melibiose  (cytoplasm)
   Note: model.S(612,2007) curated (PR #222)

11. Imidazole acetaldehyde:NAD+ oxidoreductase
   H2O + NAD + Imidazole-4-acetaldehyde ⇌ 2 H+ + NADH + Imidazole-4-acetate  (cytoplasm)
   Genes: HFD1 [YMR110C]
   Note: added after new annotation (PR #142) | model.S(601,3660) curated (PR #222)

12. S-adenosyl-L-methionine:carnosine N-methyltransferase
   S-adenosyl-L-methionine + carnosine ⇌ H+ + S-adenosyl-L-homocysteine + anserine  (cytoplasm)
   Genes: YNL092W
   Note: added after new annotation (PR #142)

Genes: HIS6, HIS1, HIS4, HIS2, HIS5, HIS7, HIS3, HFD1, YNL092W

Subsystem: Histidine metabolism